Path2Models BMID000000142610: Retinol metabolism
Organism: Salmonella enterica subsp. enterica serovar Typhimurium str. U288
2 reactions and 2 genes.
The model assigns no subsystems; reactions are grouped by the KEGG pathway of their KEGG reaction, so a group may be only a fragment of its pathway. Arrows are two-way because the pipeline did not curate directions.

1. retinol:NAD+ oxidoreductase, EC 1.1.1.1, 1.1.1.105
   H(+) + NADH(2-) + retinal <-> all-trans-retinol + NAD(+)  (intracellular)
   Genes: STU288_04180 or STU288_04480

2. retinol: NADP+ oxidoreductase, EC 1.1.1.-, 1.1.1.105, 1.1.1.300
   H(+) + retinal + NADPH <-> all-trans-retinol + NADP(+)  (intracellular)
   Genes: STU288_04180 or STU288_04480

Genes: STU288_04180, STU288_04480